Gut microbiome atlas model msp_0362: Synthesis and degradation of ketone bodies
Organism: Clostridium saudiense (metagenomic species pangenome msp_0362)
3 reactions.
The model file names no subsystems; reactions are grouped by the subsystem or pathway that their identifiers have in BiGG, VMH, KEGG or MetaCyc, so a group may be only a fragment of its pathway.

1. (S)-3-Hydroxy-3-methylglutaryl-CoA acetoacetate-lyase (rxn00991), EC 4.1.3.4
   HMG-CoA ⇌ Acetyl-CoA + Acetoacetate  (cytosol)

2. Succinyl-CoA:3-oxo-acid CoA-transferase (rxn00290), EC 2.8.3.5
   Succinyl-CoA + Acetoacetate ⇌ Succinate + Acetoacetyl-CoA  (cytosol)

3. Acetoacetate carboxy-lyase (rxn00995), EC 4.1.1.4
   H+ + Acetoacetate → CO2 + Acetone  (cytosol)